Purine and Pyrimidine Biosynthesis in an organism or community that the file does not name
Subsystem of modelFixedFinal (cristalzucsd/RhodopseudomonasPalustris), a genome-scale metabolic model of an organism or community that the file does not name. It holds 28 reactions and 25 genes.
The model file names no subsystems; reactions are grouped by the subsystem or pathway that their identifiers have in BiGG, VMH, KEGG or MetaCyc, so a group may be only a fragment of its pathway.

- Plastoquinone [unknownCompartment3] + (S)-Dihydroorotate [unknownCompartment4] → Orotate [unknownCompartment4] + Plastoquinol [unknownCompartment3]. Dihydoorotic acid dehydrogenase (plastoquinone), encoded by RPE_RS03605.
- Orotidine 5'-phosphate + Diphosphate ⇌ Orotate + 5-Phospho-alpha-D-ribose 1-diphosphate in the unknownCompartment4. Orotate phosphoribosyltransferase (EC 2.4.2.10), encoded by RPE_RS24095.
- O2 + (S)-Dihydroorotate ⇌ Orotate + Hydrogen peroxide in the unknownCompartment4. Dihydoorotic acid dehydrogenase  irreversible (EC 1.3.99.11), encoded by RPE_RS03525.
- H2O + L-Glutamine + 5-Phospho-alpha-D-ribose 1-diphosphate → 5-Phospho-beta-D-ribosylamine + L-Glutamate + Diphosphate in the unknownCompartment4. Glutamine phosphoribosyldiphosphate amidotransferase (EC 2.4.2.14), encoded by RPE_RS16745.
- H2O + Xanthosine 5'-phosphate + L-Glutamine + ATP ⇌ GMP + 2 H+ + AMP + L-Glutamate + Diphosphate in the unknownCompartment4. GMP synthase (EC 6.3.5.2), encoded by RPE_RS16355.
- GMP + 2 H+ + NADPH → IMP + NADP+ + Ammonium in the unknownCompartment4. GMP reductase (EC 1.7.1.7), encoded by RPE_RS03175.
- H2O + IMP + NAD+ → NADH + H+ + Xanthosine 5'-phosphate in the unknownCompartment4. IMP dehydrogenase (EC 1.1.1.205), encoded by RPE_RS16385.
- Xanthosine 5'-phosphate + ATP + Ammonium → GMP + 2 H+ + AMP + Diphosphate in the unknownCompartment4. GMP synthase (EC 6.3.5.2), encoded by RPE_RS16355.
- H2O + IMP ⇌ 5-Formamido-1-(5-phospho-D-ribosyl)imidazole-4-carboxamide in the unknownCompartment4. IMP cyclohydrolase (EC 2.1.2.3, 3.5.4.10), encoded by RPE_RS00125.
- L-Aspartate + GTP + IMP → GDP + Phosphate + 2 H+ + N6-(1,2-Dicarboxyethyl)-AMP in the unknownCompartment4. Adenylosuccinate synthase (EC 6.3.4.4), encoded by RPE_RS20695.
- N6-(1,2-Dicarboxyethyl)-AMP → Fumarate + AMP in the unknownCompartment4. Adenylsuccinate lyase (EC 4.3.2.2), encoded by RPE_RS08260.
- (S)-2-[5-Amino-1-(5-phospho-D-ribosyl)imidazole-4-carboxamido]succinate ⇌ Fumarate + 5-Amino-1-(5-Phospho-D-ribosyl)imidazole-4-carboxamide in the unknownCompartment4. Adenylosuccinate lyase (EC 4.3.2.2), encoded by RPE_RS08260.
- 5-Amino-1-(5-Phospho-D-ribosyl)imidazole-4-carboxamide + 10-Formyltetrahydrofolate → 5,6,7,8-Tetrahydrofolate + 5-Formamido-1-(5-phospho-D-ribosyl)imidazole-4-carboxamide in the unknownCompartment4. Phosphoribosylaminoimidazolecarboxamide formyltransferase (EC 2.1.2.3), encoded by RPE_RS00125.
- 5-Phospho-beta-D-ribosylamine + ATP + Glycine → Phosphate + ADP + H+ + N1-(5-Phospho-D-ribosyl)glycinamide in the unknownCompartment4. Phosphoribosylglycinamide synthase (EC 6.3.4.13), encoded by RPE_RS23040.
- 10-Formyltetrahydrofolate + N1-(5-Phospho-D-ribosyl)glycinamide → 5,6,7,8-Tetrahydrofolate + H+ + N2-Formyl-N1-(5-phospho-D-ribosyl)glycinamide in the unknownCompartment4. Phosphoribosylglycinamide formyltransferase (EC 2.1.2.2), encoded by RPE_RS16475.
- H2O + L-Glutamine + ATP + N2-Formyl-N1-(5-phospho-D-ribosyl)glycinamide → Phosphate + ADP + H+ + 2-(Formamido)-N1-(5-phospho-D-ribosyl)acetamidine + L-Glutamate in the unknownCompartment4. Phosphoribosylformylglycinamidine synthase (EC 6.3.5.3), encoded by RPE_RS08105 and RPE_RS08120 and RPE_RS08095.
- 2-(Formamido)-N1-(5-phospho-D-ribosyl)acetamidine + ATP → Phosphate + ADP + 2 H+ + 5-amino-1-(5-phospho-D-ribosyl)imidazole in the unknownCompartment4. Phosphoribosylaminoimidazole synthase (EC 6.3.3.1), encoded by RPE_RS16470.
- Bicarbonate + ATP + 5-amino-1-(5-phospho-D-ribosyl)imidazole → 5-phosphoribosyl-5-carboxyaminoimidazole + Phosphate + ADP + H+ in the unknownCompartment4. Phosphoribosylaminoimidazole carboxylase (EC 6.3.4.18), encoded by RPE_RS20440.
- 5-amino-1-(5-phospho-D-ribosyl)imidazole-4-carboxylate ⇌ 5-phosphoribosyl-5-carboxyaminoimidazole in the unknownCompartment4. Phosphoribosylaminoimidazole carboxylase (mutase rxn) (EC 5.4.99.18), encoded by RPE_RS20435.
- ATP + N1-(5-Phospho-D-ribosyl)glycinamide + Formate → Phosphate + ADP + H+ + N2-Formyl-N1-(5-phospho-D-ribosyl)glycinamide in the unknownCompartment4. GAR transformylase-T (EC 2.1.2, 2.1.2.-), encoded by RPE_RS23040.
- H+ + Orotidine 5'-phosphate → CO2 + UMP in the unknownCompartment4. Orotidine-5'-phosphate decarboxylase (EC 4.1.1.23), encoded by RPE_RS01730.
- L-Aspartate + Carbamoyl phosphate ⇌ Phosphate + H+ + N-Carbamoyl-L-aspartate in the unknownCompartment4. Aspartate carbamoyltransferase (EC 2.1.3.2), encoded by RPE_RS16900.
- H2O + (S)-Dihydroorotate ⇌ H+ + N-Carbamoyl-L-aspartate in the unknownCompartment4. Dihydroorotase (EC 3.5.2.3), encoded by RPE_RS21940.
- L-Aspartate + ATP + 5-amino-1-(5-phospho-D-ribosyl)imidazole-4-carboxylate ⇌ Phosphate + (S)-2-[5-Amino-1-(5-phospho-D-ribosyl)imidazole-4-carboxamido]succinate + ADP + H+ in the unknownCompartment4. Phosphoribosylaminoimidazolesuccinocarboxamide synthase (EC 6.3.2.6), encoded by RPE_RS08090.
- UTP + H2O + L-Glutamine + ATP → Phosphate + ADP + 2 H+ + L-Glutamate + CTP in the unknownCompartment4. CTP synthase (glutamine) (EC 6.3.4.2), encoded by RPE_RS13015.
- (S)-Dihydroorotate + Ubiquinone-8 → Orotate + Ubiquinol-8 in the unknownCompartment4. Dihydoorotic acid dehydrogenase (quinone8), encoded by RPE_RS03605.
- (S)-Dihydroorotate + Menaquinone 8 → Orotate + Menaquinol 8 in the unknownCompartment4. Dihydroorotic acid (menaquinone-8), encoded by RPE_RS03605.
- H2O + GMP-N-?-(N-?-acetyl lysine methyl ester) 5'-phosphoramidate → GMP + N-?-acetyl lysine methyl ester in the unknownCompartment4. Purine Nucleoside Phorphoramidase, encoded by RPE_RS17010 or RPE_RS19275.

Genes: RPE_RS16475, RPE_RS23040, RPE_RS16385, RPE_RS20440, RPE_RS03605, RPE_RS00125, RPE_RS08260, RPE_RS01730, RPE_RS16470, RPE_RS16900, RPE_RS21940, RPE_RS20435, RPE_RS08090, RPE_RS16745, RPE_RS08105, RPE_RS08120, RPE_RS08095, RPE_RS16355, RPE_RS24095, RPE_RS20695, RPE_RS13015, RPE_RS03525, RPE_RS03175, RPE_RS17010, RPE_RS19275